Pathway: Valine, leucine and isoleucine biosynthesis - Clostridium tetani E88
KEGG pathway ctc00290
Organism: Clostridium tetani E88 (Prokaryotes > Bacteria > Clostridia > Clostridium)
Genes are placed on KEGG's reference pathway by orthology. The organism may not use every step.
Class: Metabolism > Amino acid metabolism

## Reactions
3-Methyl-2-oxobutanoic acid => L-Valine. L-Valine + 2-Oxoglutarate <=> 3-Methyl-2-oxobutanoic acid + L-Glutamate (R01214, EC 2.6.1.42). Catalysed by branched-chain amino acid aminotransferase: CTC_01738.
(S)-3-Methyl-2-oxopentanoic acid => L-Isoleucine. L-Isoleucine + 2-Oxoglutarate <=> (S)-3-Methyl-2-oxopentanoic acid + L-Glutamate (R02199, EC 2.6.1.42). Catalysed by branched-chain amino acid aminotransferase: CTC_01738.
L-Threonine => 2-Oxobutanoate. L-Threonine <=> 2-Oxobutanoate + Ammonia (R00996, EC 4.3.1.19). Catalysed by threonine dehydratase: CTC_02624.
L-Leucine <=> 4-Methyl-2-oxopentanoate. L-Leucine + 2-Oxoglutarate <=> 4-Methyl-2-oxopentanoate + L-Glutamate (R01090, EC 2.6.1.42). Catalysed by branched-chain amino acid aminotransferase: CTC_01738.
